Cell Envelope Biosynthesis in an organism or community that the file does not name
Subsystem of MegaModel for ASV00325;seqs=72251;samples=398 from 1 members (ModelSEED/MicrobiomeNotebooks), a genome-scale metabolic model of an organism or community that the file does not name. It holds 45 reactions and 26 genes.
The model file names no subsystems; reactions are grouped by the subsystem or pathway that their identifiers have in BiGG, VMH, KEGG or MetaCyc, so a group may be only a fragment of its pathway.

reaction | equation | compartment | EC | gene rule | PMID
3OAR40: 3-oxoacyl-[acyl-carrier-protein] reductase (n-C4:0) | Acetoacetyl-ACP + proton + Nicotinamide adenine dinucleotide phosphate - reduced ⇌ (3R)-3-Hydroxyacyl-[acyl-carrier protein] + Nicotinamide adenine dinucleotide phosphate | cytosol | 1.1.1.100 | ADH74_RS12855 | -
EAR100x: enoyl-[acyl-carrier-protein] reductase (NADH) (n-C10:0) | trans-Dec-2-enoyl-[acyl-carrier protein] + proton + Nicotinamide adenine dinucleotide - reduced → Decanoyl-ACP (n-C10:0ACP) + Nicotinamide adenine dinucleotide | cytosol | 1.3.1.9 | ADH74_RS05865 | -
3OAS120: 3-oxoacyl-[acyl-carrier-protein] synthase (n-C12:0) | Decanoyl-ACP (n-C10:0ACP) + proton + Malonyl-[acyl-carrier protein] → 3-Oxododecanoyl-[acyl-carrier protein] + acyl carrier protein + Carbon dioxide | cytosol | 2.3.1.41 | ADH74_RS19555 and ADH74_RS13870 | -
3OAR120: 3-oxoacyl-[acyl-carrier-protein] reductase (n-C12:0) | 3-Oxododecanoyl-[acyl-carrier protein] + proton + Nicotinamide adenine dinucleotide phosphate - reduced ⇌ (R)-3-Hydroxydodecanoyl-[acyl-carrier protein] + Nicotinamide adenine dinucleotide phosphate | cytosol | 1.1.1.100 | ADH74_RS12855 | -
EAR120x: enoyl-[acyl-carrier-protein] reductase (NADH) (n-C12:0) | trans-Dodec-2-enoyl-[acyl-carrier protein] + proton + Nicotinamide adenine dinucleotide - reduced → Dodecanoyl-ACP (n-C12:0ACP) + Nicotinamide adenine dinucleotide | cytosol | 1.3.1.9 | ADH74_RS05865 | -
3OAS140: 3-oxoacyl-[acyl-carrier-protein] synthase (n-C14:0) | Dodecanoyl-ACP (n-C12:0ACP) + proton + Malonyl-[acyl-carrier protein] → 3-Oxotetradecanoyl-[acyl-carrier protein] + acyl carrier protein + Carbon dioxide | cytosol | 2.3.1.41 | ADH74_RS19555 and ADH74_RS13870 | -
3OAR140: 3-oxoacyl-[acyl-carrier-protein] reductase (n-C14:0) | 3-Oxotetradecanoyl-[acyl-carrier protein] + proton + Nicotinamide adenine dinucleotide phosphate - reduced ⇌ (R)-3-Hydroxytetradecanoyl-[acyl-carrier protein] + Nicotinamide adenine dinucleotide phosphate | cytosol | 1.1.1.100 | ADH74_RS12855 | -
EAR140x: enoyl-[acyl-carrier-protein] reductase (NADH) (n-C14:0) | trans-Tetradec-2-enoyl-[acyl-carrier protein] + proton + Nicotinamide adenine dinucleotide - reduced → Myristoyl-ACP (n-C14:0ACP) + Nicotinamide adenine dinucleotide | cytosol | 1.3.1.9 | ADH74_RS05865 | -
3OAS160: 3-oxoacyl-[acyl-carrier-protein] synthase (n-C16:0) | Myristoyl-ACP (n-C14:0ACP) + proton + Malonyl-[acyl-carrier protein] → 3-Oxohexadecanoyl-[acyl-carrier protein] + acyl carrier protein + Carbon dioxide | cytosol | 2.3.1.41 | ADH74_RS19555 and ADH74_RS13870 | -
3OAR160: 3-oxoacyl-[acyl-carrier-protein] reductase (n-C16:0) | 3-Oxohexadecanoyl-[acyl-carrier protein] + proton + Nicotinamide adenine dinucleotide phosphate - reduced ⇌ R-3-hydroxypalmitoyl-[acyl-carrier protein] + Nicotinamide adenine dinucleotide phosphate | cytosol | 1.1.1.100 | ADH74_RS12855 | -
EAR160x: enoyl-[acyl-carrier-protein] reductase (NADH) (n-C16:0) | trans-Hexadec-2-enoyl-[acyl-carrier protein] + proton + Nicotinamide adenine dinucleotide - reduced → Nicotinamide adenine dinucleotide + Palmitoyl-ACP (n-C16:0ACP) | cytosol | 1.3.1.9 | ADH74_RS05865 | -
3OAS180: 3-oxoacyl-[acyl-carrier-protein] synthase (n-C18:0) | Palmitoyl-ACP (n-C16:0ACP) + proton + Malonyl-[acyl-carrier protein] → 3-Oxooctadecanoyl-[acyl-carrier protein] + acyl carrier protein + Carbon dioxide | cytosol | 2.3.1.41 | ADH74_RS19555 and ADH74_RS13870 | -
3OAR180: 3-oxoacyl-[acyl-carrier-protein] reductase (n-C18:0) | 3-Oxooctadecanoyl-[acyl-carrier protein] + proton + Nicotinamide adenine dinucleotide phosphate - reduced ⇌ (R)-3-Hydroxyoctadecanoyl-[acyl-carrier protein] + Nicotinamide adenine dinucleotide phosphate | cytosol | 1.1.1.100 | ADH74_RS12855 | -
EAR180x: enoyl-[acyl-carrier-protein] reductase (NADH) (n-C18:0) | trans-octadec-2-enoyl-[acyl-carrier protein] + proton + Nicotinamide adenine dinucleotide - reduced → Nicotinamide adenine dinucleotide + Octadecanoyl-ACP (n-C18:0ACP) | cytosol | 1.3.1.9 | ADH74_RS05865 | -
EAR40x: enoyl-[acyl-carrier-protein] reductase (NADH) (n-C4:0) | But-2-enoyl-[acyl-carrier protein] + proton + Nicotinamide adenine dinucleotide - reduced → Butyryl-ACP (n-C4:0ACP) + Nicotinamide adenine dinucleotide | cytosol | 1.3.1.9 | ADH74_RS05865 | -
3OAS60: 3-oxoacyl-[acyl-carrier-protein] synthase (n-C6:0) | Butyryl-ACP (n-C4:0ACP) + proton + Malonyl-[acyl-carrier protein] → 3-Oxohexanoyl-[acyl-carrier protein] + acyl carrier protein + Carbon dioxide | cytosol | 2.3.1.41 | ADH74_RS19555 and ADH74_RS13870 | -
3OAR60: 3-oxoacyl-[acyl-carrier-protein] reductase (n-C6:0) | 3-Oxohexanoyl-[acyl-carrier protein] + proton + Nicotinamide adenine dinucleotide phosphate - reduced ⇌ (R)-3-Hydroxyhexanoyl-[acyl-carrier protein] + Nicotinamide adenine dinucleotide phosphate | cytosol | 1.1.1.100 | ADH74_RS12855 | -
EAR60x: enoyl-[acyl-carrier-protein] reductase (NADH) (n-C6:0) | trans-Hex-2-enoyl-[acyl-carrier protein] + proton + Nicotinamide adenine dinucleotide - reduced → Hexanoyl-ACP (n-C6:0ACP) + Nicotinamide adenine dinucleotide | cytosol | 1.3.1.9 | ADH74_RS05865 | -
3OAS80: 3-oxoacyl-[acyl-carrier-protein] synthase (n-C8:0) | Hexanoyl-ACP (n-C6:0ACP) + proton + Malonyl-[acyl-carrier protein] → 3-Oxooctanoyl-[acyl-carrier protein] + acyl carrier protein + Carbon dioxide | cytosol | 2.3.1.41 | ADH74_RS19555 and ADH74_RS13870 | -
3OAR80: 3-oxoacyl-[acyl-carrier-protein] reductase (n-C8:0) | 3-Oxooctanoyl-[acyl-carrier protein] + proton + Nicotinamide adenine dinucleotide phosphate - reduced ⇌ (R)-3-Hydroxyoctanoyl-[acyl-carrier protein] + Nicotinamide adenine dinucleotide phosphate | cytosol | 1.1.1.100 | ADH74_RS12855 | -
EAR80x: enoyl-[acyl-carrier-protein] reductase (NADH) (n-C8:0) | trans-Oct-2-enoyl-[acyl-carrier protein] + proton + Nicotinamide adenine dinucleotide - reduced → Nicotinamide adenine dinucleotide + Octanoyl-ACP (n-C8:0ACP) | cytosol | 1.3.1.9 | ADH74_RS05865 | -
3OAS100: 3-oxoacyl-[acyl-carrier-protein] synthase (n-C10:0) | Malonyl-[acyl-carrier protein] + Octanoyl-ACP (n-C8:0ACP) + proton → Carbon dioxide + 3-Oxodecanoyl-[acyl-carrier protein] + acyl carrier protein | cytosol | 2.3.1.41 | ADH74_RS19555 and ADH74_RS13870 | -
3OAR100: 3-oxoacyl-[acyl-carrier-protein] reductase (n-C10:0) | 3-Oxodecanoyl-[acyl-carrier protein] + proton + Nicotinamide adenine dinucleotide phosphate - reduced ⇌ (R)-3-Hydroxydecanoyl-[acyl-carrier protein] + Nicotinamide adenine dinucleotide phosphate | cytosol | 1.1.1.100 | ADH74_RS12855 | -
G1PACT: glucosamine-1-phosphate N-acetyltransferase | D-Glucosamine 1-phosphate + Acetyl-CoA → N-Acetyl-D-glucosamine 1-phosphate + Coenzyme A + proton | cytosol | 2.3.1.157 | - | -
UAGDP: UDP-N-Acetylglucosamine Diphosphorylase | N-Acetyl-D-glucosamine 1-phosphate + proton + UTP → Diphosphate + UDP-N-acetyl-alpha-D-glucosamine(2-) | cytosol | 2.7.7.23 | - | -
ACGAMT: UDP-N-acetylglucosamine:undecaprenylphosphate N-acetylglucosamine -1-phosphate transferase | UDP-N-acetyl-alpha-D-glucosamine(2-) + Undecaprenyl phosphate → UMP + Undecaprenyl diphospho N-acetyl-glucosamine | cytosol | 2.7.8.33 | ADH74_RS14745 or ADH74_RS16895 | -
UAG2E: UDP-N-acetylglucosamine 2-epimerase | UDP-N-acetyl-alpha-D-glucosamine(2-) ⇌ UDP-N-acetyl-D-mannosamine | cytosol | 5.1.3.14 | ADH74_RS09175 | -
UAGPT3: UDP-N-acetylglucosamine-N-acetylmuramyl-(pentapeptide)pyrophosphoryl-undecaprenol N-acetylglucosamine transferase | UDP-N-acetyl-alpha-D-glucosamine(2-) + Undecaprenyl-diphospho-N-acetylmuramoyl-L-alanyl-D-glutamyl-meso-2,6-diaminopimeloyl-D-alanyl-D-alanine → proton + Undecaprenyl-diphospho-N-acetylmuramoyl-(N-acetylglucosamine)-L-ala-D-glu-meso-2,6-diaminopimeloyl-D-ala-D-ala + UDP | cytosol | 2.4.1.227 | ADH74_RS14285 | -
G1PTT: Glucose-1-Phosphate Thymidylyltransferase | dTTP + D-Glucose 1-phosphate + proton → dTDP-glucose(2-) + Diphosphate | cytosol | 2.7.7.24 | ADH74_RS07265 | -
TDPGDH: DTDPglucose 4, 6-Dehydratase | dTDP-glucose(2-) → dTDP-4-dehydro-6-deoxy-alpha-D-glucose(2-) + Water | cytosol | 4.2.1.46 | ADH74_RS07270 or ADH74_RS16540 | -
TDPDRE: DTDP-4-Dehydrorhamnose 3, 5-Epimerase | dTDP-4-dehydro-6-deoxy-alpha-D-glucose(2-) → dTDP-4-dehydro-6-deoxy-L-mannose(2-) | cytosol | 5.1.3.13 | ADH74_RS20450 | -
GF6PTA: Glutamine-Fructose-6-Phosphate Transaminase | D-Fructose 6-phosphate + L-glutamine → D-Glucosamine 6-phosphate + L-glutamate | cytosol | 2.6.1.16 | ADH74_RS17120 | -
PGAMT: phosphoglucosamine mutase | D-Glucosamine 1-phosphate ⇌ D-Glucosamine 6-phosphate | cytosol | 5.4.2.10 | ADH74_RS18995 | -
GLUR: glutamate racemase | D-Glutamate ⇌ L-glutamate | cytosol | 5.1.1.3 | ADH74_RS12685 | -
MAN1PT2: Mannose-1-Phosphate Guanylyltransferase (GDP) | D-Mannose 1-phosphate + GDP + proton → GDP-alpha-D-mannose(2-) + hydrogenphosphate | cytosol | 2.7.7.22 | ADH74_RS17100 or ADH74_RS02705 | -
GMAND: GDP-D-Mannose Dehydratase | GDP-alpha-D-mannose(2-) → GDP-4-dehydro-6-deoxy-alpha-D-mannose(2-) + Water | cytosol | 4.2.1.47 | ADH74_RS09270 | -
MI1PP: Myo-Inositol 1-Phosphatase | 1D-myo-inositol 1-phosphate(2-) + Water → myo-inositol + hydrogenphosphate | cytosol | 3.1.3.25 | ADH74_RS02590 | -
UAPGR: UDP-N-acetylenolpyruvoylglucosamine reductase | proton + Nicotinamide adenine dinucleotide phosphate - reduced + UDP-N-acetyl-3-O-(1-carboxyvinyl)-D-glucosamine → Nicotinamide adenine dinucleotide phosphate + UDP-N-acetylmuramate | cytosol | 1.1.1.158 | ADH74_RS00750 | -
UAMAS: UDP-N-acetylmuramoyl-L-alanine synthetase | UDP-N-acetylmuramate + L-alanine + ATP → ADP + proton + hydrogenphosphate + UDP-N-acetylmuramoyl-L-alanine | cytosol | 6.3.2.8 | ADH74_RS14280 | -
UAMAGS: UDP-N-acetylmuramoyl-L-alanyl-D-glutamate synthetase | UDP-N-acetylmuramoyl-L-alanine + ATP + D-Glutamate → ADP + proton + hydrogenphosphate + UDP-N-acetylmuramoyl-L-alanyl-D-glutamate | cytosol | 6.3.2.9 | ADH74_RS14295 | -
UAAGDS: UDP-N-acetylmuramoyl-L-alanyl-D-glutamyl-meso-2,6-diaminopimelate synthetase | UDP-N-acetylmuramoyl-L-alanyl-D-glutamate + meso-2,6-Diaminoheptanedioate + ATP → UDP-N-acetylmuramoyl-L-alanyl-D-gamma-glutamyl-meso-2,6-diaminopimelate + ADP + proton + hydrogenphosphate | cytosol | 6.3.2.13 | ADH74_RS14305 | -
UGMDDS: UDP-N-acetylmuramoyl-L-alanyl-D-glutamyl-meso-2,6-diaminopimeloyl-D-alanyl-D-alanine synthetase | D-Alanyl-D-alanine + ATP + UDP-N-acetylmuramoyl-L-alanyl-D-gamma-glutamyl-meso-2,6-diaminopimelate → ADP + proton + hydrogenphosphate + UDP-N-acetylmuramoyl-L-alanyl-D-glutamyl-meso-2,6-diaminopimeloyl-D-alanyl-D-alanine | cytosol | 6.3.2.15 | - | -
PAPPT3: phospho-N-acetylmuramoyl-pentapeptide-transferase (meso-2,6-diaminopimelate) | UDP-N-acetylmuramoyl-L-alanyl-D-glutamyl-meso-2,6-diaminopimeloyl-D-alanyl-D-alanine + Undecaprenyl phosphate → Undecaprenyl-diphospho-N-acetylmuramoyl-L-alanyl-D-glutamyl-meso-2,6-diaminopimeloyl-D-alanyl-D-alanine + UMP | cytosol | 2.7.8.13 | ADH74_RS14300 | -
UDCPDP: undecaprenyl-diphosphatase | Water + Undecaprenyl diphosphate → proton + hydrogenphosphate + Undecaprenyl phosphate | cytosol | 3.6.1.27 | ADH74_RS13110 | -
UDPGALM: UDPgalactopyranose mutase | UDP-D-galactose(2-) → UDP-D-galacto-1,4-furanose | cytosol | 5.4.99.9 | ADH74_RS00165 | -

Genes: ADH74_RS12855, ADH74_RS19555, ADH74_RS13870, ADH74_RS14745, ADH74_RS16895, ADH74_RS05865, ADH74_RS07265, ADH74_RS17120, ADH74_RS12685, ADH74_RS09270, ADH74_RS17100, ADH74_RS02705, ADH74_RS02590, ADH74_RS14300, ADH74_RS18995, ADH74_RS20450, ADH74_RS07270, ADH74_RS16540, ADH74_RS14305, ADH74_RS09175, ADH74_RS14285, ADH74_RS14295, ADH74_RS14280, ADH74_RS00750, ADH74_RS13110, ADH74_RS00165